Citrate cycle (TCA cycle) in Leptospira interrogans
Subsystem of 173.210 (emmamglass/PATHGENN), a genome-scale metabolic model of Leptospira interrogans. It holds 12 reactions and 16 genes.
The model file names no subsystems; reactions are grouped by the subsystem or pathway that their identifiers have in BiGG, VMH, KEGG or MetaCyc, so a group may be only a fragment of its pathway.
Gene identifiers with a prefix, such as caba:SBC2_75270, appear to be sequence matches in KEGG and can belong to other species.

1. Complex_II, EC 1.3.5.1
   Succinate + Q <-> Fumarate + QH2  (cytosol)
   Genes: caba:SBC2_75270 or lil:LA_1898 or lil:LA_1896 or lil:LA_1897

2. Fumarate Hydratase, EC 4.2.1.2
   L-Malate <-> H2O + Fumarate  (cytosol)
   Genes: lil:LA_0185

3. Malate Dehydrogenase (Nad), EC 1.1.1.299, 1.1.1.37
   L-Malate + NAD <-> NADH + Oxaloacetate + H+  (cytosol)
   Genes: lil:LA_2139

4. Citrate Synthase, EC 2.3.3.1, 2.3.3.16, 2.3.3.3
   H2O + Acetyl-CoA + Oxaloacetate -> CoA + H+ + Citrate  (cytosol)
   Genes: lil:LA_0790 or lil:LA_0671

5. Aconitate Hydratase, EC 4.2.1.3, 4.2.1.4
   Citrate <-> H2O + cis-Aconitate  (cytosol)
   Genes: lil:LB_327 or hyf:DTO96_101282

6. Aconitate Hydratase, Cytoplasmic, Putative / Citrate Hydro-Lyase/Aconitase, Putative, EC 4.2.1.3
   cis-Aconitate + H2O <-> Isocitrate  (cytosol)
   Genes: lil:LB_327 or hyf:DTO96_101282

7. Isocitrate:Nadp+ Oxidoreductase, EC 1.1.1.42
   NADP + Isocitrate <-> NADPH + H+ + Oxalosuccinate  (cytosol)
   Genes: lil:LA_4067 or lil:LA_4171

8. IDH (ambiguous), EC 1.1.1.42, 4.1.1.-
   Oxalosuccinate + H+ -> CO2 + 2-Oxoglutarate  (cytosol)
   Genes: lil:LA_4067 or lil:LA_4171

9. 2-Oxoglutarate Dehydrogenase E1 Component, Putative / Oxoglutarate Decarboxylase, Putative / Alpha-Ketoglutaric Dehydrogenase, Putative, EC 1.2.4.2
   2-Oxoglutarate + TPP + H+ -> 3-Carboxy-1-hydroxypropyl-ThPP + CO2  (cytosol)
   Genes: lil:LA_1224

10. 2-oxoglutarate dehydrogenase E1 component, putative / oxoglutarate decarboxylase, putative / alpha-ketoglutaric dehydrogenase, putative, EC 1.2.4.2
   3-Carboxy-1-hydroxypropyl-ThPP + Enzyme N6-(lipoyl)lysine <-> TPP + S-Succinyldihydrolipoamide-E  (cytosol)
   Genes: lil:LA_1224

11. 2-oxoacid dehydrogenase family protein, EC 2.3.1.61
   Dihydrolipoamide-E + Succinyl-CoA <-> S-Succinyldihydrolipoamide-E + CoA  (cytosol)
   Genes: lis:LIL_11146

12. Succinate Thiokinase, EC 6.2.1.5
   ATP + CoA + Succinate <-> ADP + Phosphate + Succinyl-CoA  (cytosol)
   Genes: lil:LA_1101 or lil:LA_1102